Pathway: Aminoacyl-tRNA biosynthesis - Bacillus thuringiensis HD-771
KEGG pathway bti00970
Organism: Bacillus thuringiensis HD-771 (Prokaryotes > Bacteria > Bacilli > Bacillus)
Derived from the reference map by orthology, which does not show that the pathway is active here.
Class: Genetic Information Processing > Translation

Reactions:
  L-Tyrosine => L-Tyrosyl-tRNA(Tyr). ATP + L-Tyrosine + tRNA(Tyr) <=> AMP + Diphosphate + L-Tyrosyl-tRNA(Tyr) (R02918, EC 6.1.1.1). Catalysed by tyrosyl-tRNA synthetase: BTG_23255, BTG_25560.
  L-Alanine => L-Alanyl-tRNA. ATP + L-Alanine + tRNA(Ala) <=> AMP + Diphosphate + L-Alanyl-tRNA (R03038, EC 6.1.1.7). Catalysed by alanyl-tRNA synthetase: BTG_01240, alaS (BTG_27130).
  L-Arginine => L-Arginyl-tRNA(Arg). ATP + L-Arginine + tRNA(Arg) <=> AMP + Diphosphate + L-Arginyl-tRNA(Arg) (R03646, EC 6.1.1.19). Catalysed by arginyl-tRNA synthetase: BTG_09080, argS (BTG_21565).
  L-Aspartate => L-Aspartyl-tRNA(Asn). ATP + L-Aspartate + tRNA(Asn) <=> AMP + Diphosphate + L-Aspartyl-tRNA(Asn) (R03647, EC 6.1.1.23). Catalysed by nondiscriminating aspartyl-tRNA synthetase: aspC (BTG_09045).
  L-Asparagine => L-Asparaginyl-tRNA(Asn). ATP + L-Asparagine + tRNA(Asn) <=> AMP + Diphosphate + L-Asparaginyl-tRNA(Asn) (R03648, EC 6.1.1.22). Catalysed by asparaginyl-tRNA synthetase: asnC (BTG_26075).
  L-Asparaginyl-tRNA(Asn) => L-Aspartyl-tRNA(Asn). L-Asparaginyl-tRNA(Asn) + L-Glutamate + Orthophosphate + ADP <=> L-Aspartyl-tRNA(Asn) + L-Glutamine + ATP + H2O (R04212, EC 6.3.5.6). Catalysed by aspartyl-tRNA(Asn)/glutamyl-tRNA(Gln) amidotransferase subunit A: gatA (BTG_19340); aspartyl-tRNA(Asn)/glutamyl-tRNA(Gln) amidotransferase subunit B: gatB (BTG_19335); aspartyl-tRNA(Asn)/glutamyl-tRNA(Gln) amidotransferase subunit C: gatC (BTG_19345).
  L-Cysteine => L-Cysteinyl-tRNA(Cys). ATP + L-Cysteine + tRNA(Cys) <=> AMP + Diphosphate + L-Cysteinyl-tRNA(Cys) (R03650, EC 6.1.1.16). Catalysed by cysteinyl-tRNA synthetase: cysS (BTG_20460).
  L-Glutamate => L-Glutamyl-tRNA(Gln). ATP + L-Glutamate + tRNA(Gln) <=> AMP + Diphosphate + L-Glutamyl-tRNA(Gln) (R03651, EC 6.1.1.24). Catalysed by nondiscriminating glutamyl-tRNA synthetase: gltX (BTG_20470).
  Glutaminyl-tRNA => L-Glutamyl-tRNA(Gln). Glutaminyl-tRNA + L-Glutamate + Orthophosphate + ADP <=> L-Glutamyl-tRNA(Gln) + L-Glutamine + ATP + H2O (R03905, EC 6.3.5.7). Catalysed by aspartyl-tRNA(Asn)/glutamyl-tRNA(Gln) amidotransferase subunit A: gatA; aspartyl-tRNA(Asn)/glutamyl-tRNA(Gln) amidotransferase subunit B: gatB; aspartyl-tRNA(Asn)/glutamyl-tRNA(Gln) amidotransferase subunit C: gatC.
  Glycine => Glycyl-tRNA(Gly). ATP + Glycine + tRNA(Gly) <=> AMP + Diphosphate + Glycyl-tRNA(Gly) (R03654, EC 6.1.1.14). Catalysed by glycyl-tRNA synthetase: BTG_24310.
  L-Histidine => L-Histidyl-tRNA(His). ATP + L-Histidine + tRNA(His) <=> AMP + Diphosphate + L-Histidyl-tRNA(His) (R03655, EC 6.1.1.21). Catalysed by histidyl-tRNA synthetase: BTG_02885, hisS (BTG_27055).
  L-Isoleucine => L-Isoleucyl-tRNA(Ile). ATP + L-Isoleucine + tRNA(Ile) <=> AMP + Diphosphate + L-Isoleucyl-tRNA(Ile) (R03656, EC 6.1.1.5). Catalysed by isoleucyl-tRNA synthetase: ileS (BTG_09060), ileS (BTG_30295).
  L-Leucine => L-Leucyl-tRNA. ATP + L-Leucine + tRNA(Leu) <=> AMP + Diphosphate + L-Leucyl-tRNA (R03657, EC 6.1.1.4). Catalysed by leucyl-tRNA synthetase: leuS (BTG_25160).
  L-Lysine => L-Lysyl-tRNA. ATP + L-Lysine + tRNA(Lys) <=> AMP + Diphosphate + L-Lysyl-tRNA (R03658, EC 6.1.1.6). Catalysed by lysyl-tRNA synthetase, class I: lysK (BTG_06760); lysyl-tRNA synthetase, class II: lysS (BTG_20520).
  L-Methionine => L-Methionyl-tRNA. ATP + L-Methionine + tRNA(Met) <=> AMP + Diphosphate + L-Methionyl-tRNA (R03659, EC 6.1.1.10). Catalysed by methionyl-tRNA synthetase: BTG_20715, BTG_23425.
  L-Methionyl-tRNA + 10-Formyltetrahydrofolate <=> Tetrahydrofolate + N-Formylmethionyl-tRNA (R03940, EC 2.1.2.9). Catalysed by methionyl-tRNA formyltransferase: fmt (BTG_30450).
  L-Phenylalanine => L-Phenylalanyl-tRNA(Phe). ATP + L-Phenylalanine + tRNA(Phe) <=> AMP + Diphosphate + L-Phenylalanyl-tRNA(Phe) (R03660, EC 6.1.1.20). Catalysed by phenylalanyl-tRNA synthetase alpha chain: pheS (BTG_26065); phenylalanyl-tRNA synthetase beta chain: pheT (BTG_26070).
  L-Proline => L-Prolyl-tRNA(Pro). ATP + L-Proline + tRNA(Pro) <=> AMP + Diphosphate + L-Prolyl-tRNA(Pro) (R03661, EC 6.1.1.15). Catalysed by prolyl-tRNA synthetase: BTG_00155, BTG_18885.
  L-Serine => L-Seryl-tRNA(Ser). ATP + L-Serine + tRNA(Ser) <=> AMP + Diphosphate + L-Seryl-tRNA(Ser) (R03662, EC 6.1.1.11). Catalysed by seryl-tRNA synthetase: BTG_20820.
  L-Threonine => L-Threonyl-tRNA(Thr). ATP + L-Threonine + tRNA(Thr) <=> AMP + Diphosphate + L-Threonyl-tRNA(Thr) (R03663, EC 6.1.1.3). Catalysed by threonyl-tRNA synthetase: BTG_08230, thrS (BTG_25995).
  L-Tryptophan => L-Tryptophanyl-tRNA(Trp). ATP + L-Tryptophan + tRNA(Trp) <=> AMP + Diphosphate + L-Tryptophanyl-tRNA(Trp) (R03664, EC 6.1.1.2). Catalysed by tryptophanyl-tRNA synthetase: BTG_02745, BTG_14860.
  L-Valine => L-Valyl-tRNA(Val). ATP + L-Valine + tRNA(Val) <=> AMP + Diphosphate + L-Valyl-tRNA(Val) (R03665, EC 6.1.1.9). Catalysed by valyl-tRNA synthetase: valS (BTG_26520).
  L-Aspartate => L-Aspartyl-tRNA(Asp). tRNA(Asp) + L-Aspartate + ATP <=> L-Aspartyl-tRNA(Asp) + Diphosphate + AMP (R05577, EC 6.1.1.12, 6.1.1.23). Catalysed by aspartyl-tRNA synthetase: aspS (BTG_27060); nondiscriminating aspartyl-tRNA synthetase: aspC.
  L-Glutamate => L-Glutamyl-tRNA(Glu). tRNA(Glu) + L-Glutamate + ATP <=> L-Glutamyl-tRNA(Glu) + Diphosphate + AMP (R05578, EC 6.1.1.24). Catalysed by nondiscriminating glutamyl-tRNA synthetase: gltX.
  L-Serine => L-Seryl-tRNA(Sec). ATP + L-Serine + tRNA(Sec) <=> AMP + Diphosphate + L-Seryl-tRNA(Sec) (R08218, EC 6.1.1.11). Catalysed by seryl-tRNA synthetase: BTG_20820.
  L-Seryl-tRNA(Sec) => L-Selenocysteinyl-tRNA(Sec). L-Seryl-tRNA(Sec) + Selenophosphoric acid <=> L-Selenocysteinyl-tRNA(Sec) + Orthophosphate (R08219, EC 2.9.1.1). Catalysed by L-seryl-tRNA(Ser) seleniumtransferase: BTG_24565.

Other genes on the map:
  BTG_t30691: tRNA-Arg [K14219]
  BTG_t30621: tRNA-Asn [K14220]
  BTG_t30649: tRNA-Asn [K14220]
  BTG_t30669: tRNA-Glu [K14224]
  BTG_t30597: tRNA-Gly [K14225]
  BTG_t30681: tRNA-Ile [K14227]
  BTG_t30583: tRNA-Lys [K14229]
  BTG_t30557: tRNA-Trp [K14235]
  BTG_t30587: tRNA-Tyr [K14236]
  BTG_t30659: tRNA-Tyr [K14236]
